Genome-scale model of Yarrowia lipolytica W29 (yhong075-sketch/iyali26_gem): Transport, lipid particle
Organism: Yarrowia lipolytica
28 reactions.

reaction | equation | compartment | EC | gene rule | PMID
ergosterol transport | ergosterol [cytoplasm] <-> ergosterol [lipid particle] | several | - | - | -
H+ diffusion | H+_p+1 [cytoplasm] <-> H+_p+1 [lipid particle] | several | - | - | -
coenzyme A: cytoplasm to LP | coenzyme A [cytoplasm] <-> coenzyme A [lipid particle] | several | - | - | -
hexadecanoate (n-C16:0) transport, cytoplasm-lipid particle | palmitate [cytoplasm] <-> palmitate [lipid particle] | several | - | - | -
hexadecenoate (n-C16:1) transport, cytoplasm-lipid particle | palmitoleate [cytoplasm] <-> palmitoleate [lipid particle] | several | - | - | -
octadecanoate (n-C18:0) transport, cytoplasm-lipid particle | stearate [cytoplasm] <-> stearate [lipid particle] | several | - | - | -
octadecenoate (n-C18:1) transport, cytoplasm-lipid particle | oleate [cytoplasm] <-> oleate [lipid particle] | several | - | - | -
lauroyl-CoA transport, cytoplasm-lipid particle | lauroyl-CoA [cytoplasm] <-> lauroyl-CoA [lipid particle] | several | - | - | -
myristoyl-CoA transport, cytoplasm-lipid particle | myristoyl-CoA [cytoplasm] <-> myristoyl-CoA [lipid particle] | several | - | - | -
palmitoyl-CoA transport, cytoplasm-lipid particle | palmitoyl-CoA [cytoplasm] <-> palmitoyl-CoA [lipid particle] | several | - | - | -
palmitoleoyl-CoA transport, cytoplasm-lipid particle | palmitoleoyl-CoA [cytoplasm] <-> palmitoleoyl-CoA [lipid particle] | several | - | - | -
stearoyl-CoA transport, cytoplasm-lipid particle | stearoyl-CoA [cytoplasm] <-> stearoyl-CoA [lipid particle] | several | 3.6.3.47 | - | -
oleoyl-CoA transport, cytoplasm-lipid particle | oleoyl-CoA [cytoplasm] <-> oleoyl-CoA [lipid particle] | several | - | - | -
glycerol 3-phosphate transport, cytoplasm-lipid particle | glycerol 3-phosphate [cytoplasm] <-> glycerol 3-phosphate [lipid particle] | several | - | - | -
dihydroxyacetone phosphate transport, cytoplasm-lipid particle | dihydroxyacetone phosphate [cytoplasm] <-> dihydroxyacetone phosphate [lipid particle] | several | - | - | -
NADPH transport, cytoplasm-lipid particle | NADPH [cytoplasm] <-> NADPH [lipid particle] | several | - | - | -
NADP(+) transport, cytoplasm-lipid particle | NADP(+)_C21H28N7O17P3 [cytoplasm] <-> NADP(+)_C21H28N7O17P3 [lipid particle] | several | - | - | -
ATP transport, cytoplasm-lipid particle | ATP [cytoplasm] <-> ATP [lipid particle] | several | - | - | -
AMP transport, cytoplasm-lipid particle | AMP [cytoplasm] <-> AMP [lipid particle] | several | - | - | -
diphosphate transport, cytoplasm-lipid particle | diphosphate [cytoplasm] <-> diphosphate [lipid particle] | several | - | - | -
H2O transport, cytoplasm-lipid particle | H2O [cytoplasm] <-> H2O [lipid particle] | several | - | - | -
glycerol transport, lipid particle-cytoplasm | glycerol [lipid particle] <-> glycerol [cytoplasm] | several | - | - | -
docosanoyl-CoA transport, lipid particle-cytoplasm | docosanoyl-CoA [lipid particle] <-> docosanoyl-CoA [cytoplasm] | several | - | - | -
tetracosanoyl-CoA transport, lipid particle-cytoplasm | tetracosanoyl-CoA [lipid particle] <-> tetracosanoyl-CoA [cytoplasm] | several | - | - | -
hexacosanoyl-CoA transport, lipid particle-cytoplasm | hexacosanoyl-CoA [lipid particle] <-> hexacosanoyl-CoA [cytoplasm] | several | - | - | -
diglyceride transport, cytoplasm-lipid particle | diglyceride [cytoplasm] <-> diglyceride [lipid particle] | several | - | - | -
linoleoyl-CoA transport, cytoplasm-lipid particle | linoleoyl-CoA [cytoplasm] <-> linoleoyl-CoA [lipid particle] | several | - | - | -
octadecenoate (n-C18:1) transport | linoleate [cytoplasm] <-> linoleate [lipid particle] | several | - | - | -